SRR9274592.asm1 (Gibbons-Lab/2021_microbiome_course_data): Transport
Organism: an organism or community that the file does not name
138 reactions and 94 genes.
The model file names no subsystems; reactions are grouped by the subsystem or pathway that their identifiers have in BiGG, VMH, KEGG or MetaCyc, so a group may be only a fragment of its pathway.

reaction | equation | compartment | EC | gene rule | PMID
2PGLYCt6: 2 Phosphoglycolate transport inout via proton symport | 2-Phosphoglycolate [extracellular space] + H+ [extracellular space] ⇌ 2-Phosphoglycolate [cytosol] + H+ [cytosol] | several | - | - | -
3AMPt6: 3  AMP transport inout via proton symport | 3 AMP [extracellular space] + H+ [extracellular space] → 3 AMP [cytosol] + H+ [cytosol] | several | - | - | -
3CMPt6: 3  CMP transport in via proton symport | 3 CMP [extracellular space] + H+ [extracellular space] → 3 CMP [cytosol] + H+ [cytosol] | several | - | - | -
3MBAt6: 3 methylbutanoic acid transport H symport | 3 methylbutanoic acid [cytosol] + H+ [cytosol] ⇌ 3 methylbutanoic acid [extracellular space] + H+ [extracellular space] | several | - | - | -
3UMPt6: 3  UMP transport in via proton symport | 3 UMP [extracellular space] + H+ [extracellular space] → 3 UMP [cytosol] + H+ [cytosol] | several | - | - | -
4HPRO_LT_Et: Trans-4-Hydroxy-L-proline transport (transport mechanism unknown - evidence from biolog data) | Trans 4 Hydroxy L proline [extracellular space] ⇌ Trans 4 Hydroxy L proline [cytosol] | several | - | - | -
5MTRt2: 5 Methylthio D ribose transport inout via proton symport | 5-Methylthio-D-ribose [extracellular space] + H+ [extracellular space] → 5-Methylthio-D-ribose [cytosol] + H+ [cytosol] | several | - | - | -
ALAabc: L-alanine transport via ABC system | L-Alanine [extracellular space] + ATP [cytosol] + H2O [cytosol] → ADP [cytosol] + L-Alanine [cytosol] + H+ [cytosol] + Phosphate [cytosol] | several | - | k141_25_35 or k141_36_38 or k141_85_14 or k141_88_266 | -
ARBt2r: L-arabinose transport via proton symport | L-Arabinose [extracellular space] + H+ [extracellular space] → L-Arabinose [cytosol] + H+ [cytosol] | several | - | k141_144_54 | -
ASNt2r: L asparagine reversible transport via proton symport | L-Asparagine [extracellular space] + H+ [extracellular space] → L-Asparagine [cytosol] + H+ [cytosol] | several | - | k141_127_69 | -
ASO3tex_1: Arsenite transport via diffusion (extracellular to cytoplasm) | Arsenite [cytosol] ⇌ Arsenite [extracellular space] | several | - | - | -
ASPabc: L-aspartate transport via ABC system | L-Aspartate [extracellular space] + ATP [cytosol] + H2O [cytosol] → ADP [cytosol] + L-Aspartate [cytosol] + H+ [cytosol] + Phosphate [cytosol] | several | 3.6.3.21 | k141_25_33 or k141_36_38 or k141_61_98 or k141_85_14 or k141_88_266 | -
ASPt2r: L aspartate reversible transport via proton symport | L-Aspartate [extracellular space] + H+ [extracellular space] → L-Aspartate [cytosol] + H+ [cytosol] | several | - | k141_127_69 | -
BTNt: Biotin ABC transporter | ATP [cytosol] + Biotin [extracellular space] + H2O [cytosol] → ADP [cytosol] + Biotin [cytosol] + H+ [cytosol] + Phosphate [cytosol] | several | - | k141_95_182 | -
CA2abc1: Calcium efflux  via ABC system | ATP [cytosol] + Calcium [cytosol] + H2O [cytosol] → ADP [cytosol] + Calcium [extracellular space] + H+ [cytosol] + Phosphate [cytosol] | several | 3.6.3.8 | k141_61_142 | -
CCPpp: Cytochrome c peroxidase | 2 Ferrocytochrome c C42H53FeN8O6S2 [cytosol] + Hydrogen peroxide [periplasm] → 2 Ferricytochrome c C42H52FeN8O6S2 [cytosol] + 2 H2O [periplasm] | several | - | k141_146_64 | -
CD2abc1: Cadmium transport out via ABC system | ATP [cytosol] + Cadmium [cytosol] + H2O [cytosol] → ADP [cytosol] + Cadmium [extracellular space] + H+ [cytosol] + Phosphate [cytosol] | several | 3.6.3.3, 3.6.3.46 | k141_61_112 | -
CHLabc: Choline transport via ABC system | ATP [cytosol] + Choline [extracellular space] + H2O [cytosol] → ADP [cytosol] + Choline [cytosol] + H+ [cytosol] + Phosphate [cytosol] | several | - | k141_2_79 or (k141_20_166 and k141_2_79) | -
CHOLSabc_1: Choline sulfate transport in via ABC system | ATP [cytosol] + Choline sulfate [extracellular space] + H2O [cytosol] → ADP [cytosol] + Choline sulfate [cytosol] + H+ [cytosol] + Phosphate [cytosol] | several | - | k141_2_79 | -
CHSTEROLt_1: MNXR1163 | ATP [cytosol] + Chsterol c [extracellular space] + H2O [cytosol] → ADP [cytosol] + Chsterol c [cytosol] + H+ [cytosol] + Phosphate [cytosol] | several | - | k141_25_34 | -
COAt | CoA [extracellular space] ⇌ CoA [cytosol] | several | - | - | -
CRNabc: L-carnitine transport via ABC system | ATP [cytosol] + L-Carnitine [extracellular space] + H2O [cytosol] → ADP [cytosol] + L-Carnitine [cytosol] + H+ [cytosol] + Phosphate [cytosol] | several | - | k141_2_79 | -
CRO4t3: Chromate transport out via proton antiport | Chromate [cytosol] + H+ [extracellular space] → Chromate [extracellular space] + H+ [cytosol] | several | - | k141_38_22 | -
CYSabc: L-cysteine transport via ABC system | ATP [cytosol] + L-Cysteine [extracellular space] + H2O [cytosol] → ADP [cytosol] + L-Cysteine [cytosol] + H+ [cytosol] + Phosphate [cytosol] | several | 3.6.3.21 | k141_36_38 or k141_85_14 or k141_88_266 | -
Clt: Major Facilitator(MFS) TCDB:2.A.1.14.6 | Chloride [extracellular space] ⇌ Chloride [cytosol] | several | - | k141_120_40 | -
DALAt2r: D-alanine transport via proton symport | D-Alanine [extracellular space] + H+ [extracellular space] → D-Alanine [cytosol] + H+ [cytosol] | several | - | k141_139_30 | -
DDCAt2pp: Dodecanoate transport via proton symport | Dodecanoate (n-C12:0) [periplasm] + H+ [periplasm] → Dodecanoate (n-C12:0) [cytosol] + H+ [cytosol] | several | - | - | -
DRIBtex_1: 5-Deoxy-D-ribose transport by diffusion | 5'-deoxyribose [cytosol] → 5'-deoxyribose [extracellular space] | several | - | - | -
DSERt2: D-serine transport via proton symport | H+ [extracellular space] + D-Serine [extracellular space] → H+ [cytosol] + D-Serine [cytosol] | several | - | k141_139_30 | -
DXYLUDtex: 1-deoxy-d-xyluose transport | 1-deoxy-D-xylulose [extracellular space] ⇌ 1-deoxy-D-xylulose [periplasm] | several | - | - | -
FE2abc: Iron (II) transport via ABC system | ATP [cytosol] + Fe2+ [extracellular space] + H2O [cytosol] → ADP [cytosol] + Fe2+ [cytosol] + H+ [cytosol] + Phosphate [cytosol] | several | - | k141_101_38 or k141_146_75 or k141_67_26 or (k141_101_38 and k141_31_158) | -
FE3abc: Iron (III) transport via ABC system | ATP [cytosol] + Iron (Fe3+) [extracellular space] + H2O [cytosol] → ADP [cytosol] + Iron (Fe3+) [cytosol] + H+ [cytosol] + Phosphate [cytosol] | several | 3.6.3.30 | k141_101_38 or k141_101_39 or k141_106_83 or k141_31_157 or k141_95_167 or (k141_101_38 and k141_101_39) or (k141_101_39 and k141_106_83) or (k141_101_39 and k141_61_84) | -
FEDCabc: Iron  III  dicitrate transport via ABC system | ATP [cytosol] + 2 Citrate [extracellular space] + Iron (Fe3+) [extracellular space] + H2O [cytosol] → ADP [cytosol] + 2 Citrate [cytosol] + Iron (Fe3+) [cytosol] + H+ [cytosol] + Phosphate [cytosol] | several | - | k141_20_108 or k141_95_102 or (k141_101_38 and k141_101_39) or (k141_101_38 and k141_31_158) or (k141_101_39 and k141_106_83) or (k141_106_83 and k141_31_158) | -
FRUt3: D-fructose transport in via proton symport (periplasm) | D-Fructose [periplasm] + H+ [periplasm] → D-Fructose [cytosol] + H+ [cytosol] | several | - | k141_148_46 | -
GALCTNt2r: D-galactonate transport via proton symport, reversible | D-Galactonate [extracellular space] + H+ [extracellular space] → D-Galactonate [cytosol] + H+ [cytosol] | several | - | k141_39_85 | -
GALCTRt2: Galactarate transport in via proton symport | D Galactarate [extracellular space] + H+ [extracellular space] → D Galactarate [cytosol] + H+ [cytosol] | several | - | - | -
GALTpts: Galactitol transport via PEP:Pyr PTS | Galactitol [extracellular space] + Phosphoenolpyruvate [cytosol] → Galactitol 1-phosphate [cytosol] + Pyruvate [cytosol] | several | - | k141_31_112 | -
GALURt2r: D-galacturonate transport via proton symport, reversible | D-Galacturonate [extracellular space] + H+ [extracellular space] → D-Galacturonate [cytosol] + H+ [cytosol] | several | - | k141_31_109 | -
GALt2: D galactose transport in via proton symport | D-Galactose [extracellular space] + H+ [extracellular space] → D-Galactose [cytosol] + H+ [cytosol] | several | - | k141_144_54 or k141_88_234 or k141_88_244 | -
GLCNt2ir: D gluconate transport via proton symport | D Gluconate [extracellular space] + H+ [extracellular space] → D Gluconate [cytosol] + H+ [cytosol] | several | - | - | -
GLCURt2r: D-glucuronate transport via proton symport, reversible | D-Glucuronate [extracellular space] + H+ [extracellular space] → D-Glucuronate [cytosol] + H+ [cytosol] | several | - | k141_31_109 | -
GLNabc: L-glutamine transport via ABC system | ATP [cytosol] + L-Glutamine [extracellular space] + H2O [cytosol] → ADP [cytosol] + L-Glutamine [cytosol] + H+ [cytosol] + Phosphate [cytosol] | several | 3.6.3.21 | k141_20_58 or k141_36_38 or k141_61_98 or k141_85_14 or k141_88_266 | -
GLUCAN2abc: Glucan transport via ATP transporter | ATP [cytosol] + Beta-1,3/1,4-glucan (Barley, n=6, Glc beta1->3,4 Glc) [extracellular space] + H2O [cytosol] → ADP [cytosol] + Beta-1,3/1,4-glucan (Barley, n=6, Glc beta1->3,4 Glc) [cytosol] + H+ [cytosol] + Phosphate [cytosol] | several | - | - | -
GLUCANabc: Glucan transport via ATP transporter | ATP [cytosol] + Beta-1,3/1,4-glucan (Barley, n=4, Glc beta1->3,4 Glc) [extracellular space] + H2O [cytosol] → ADP [cytosol] + Beta-1,3/1,4-glucan (Barley, n=4, Glc beta1->3,4 Glc) [cytosol] + H+ [cytosol] + Phosphate [cytosol] | several | - | - | -
GLUabc: L-glutamate transport via ABC system | ATP [cytosol] + L-Glutamate [extracellular space] + H2O [cytosol] → ADP [cytosol] + L-Glutamate [cytosol] + H+ [cytosol] + Phosphate [cytosol] | several | 3.6.3.21 | k141_25_33 or k141_36_38 or k141_61_98 or k141_85_14 or k141_88_266 | -
GLUt4: Na+/glutamate symport | L-Glutamate [extracellular space] + Sodium [extracellular space] → L-Glutamate [cytosol] + Sodium [cytosol] | several | - | k141_143_15 | -
GLYBabc: Glycine betaine transport via ABC system | ATP [cytosol] + Glycine betaine [extracellular space] + H2O [cytosol] → ADP [cytosol] + Glycine betaine [cytosol] + H+ [cytosol] + Phosphate [cytosol] | several | - | k141_2_79 or (k141_20_166 and k141_2_79) or (k141_2_79 and k141_2_80) or (k141_2_79 and k141_2_80 and k141_2_81) | -
GLYC3Pt6: Glycerol-3-phosphate : phosphate antiporter | Glycerol 3-phosphate [extracellular space] + Phosphate [cytosol] → Glycerol 3-phosphate [cytosol] + Phosphate [extracellular space] | several | - | k141_39_85 | -
GLYabcpp: Glycine transport via ABC system | ATP [cytosol] + Glycine [periplasm] + H2O [cytosol] → ADP [cytosol] + Glycine [cytosol] + H+ [cytosol] + Phosphate [cytosol] | several | - | k141_143_55 or k141_61_98 | -
GTHRDt2_1: Glutathione transport | ATP [cytosol] + Reduced glutathione [extracellular space] + H2O [cytosol] → ADP [cytosol] + Reduced glutathione [cytosol] + H+ [cytosol] + Phosphate [cytosol] | several | - | k141_61_98 or k141_88_266 | -
H2St1: H2s transport (diffusion) | Hydrogen sulfide [cytosol] ⇌ Hydrogen sulfide [extracellular space] | several | - | none (spontaneous) | -
HCO3abc: Bicarbonate transport via ABC | ATP [cytosol] + H2O [cytosol] + Bicarbonate [extracellular space] → ADP [cytosol] + H+ [cytosol] + Bicarbonate [cytosol] + Phosphate [cytosol] | several | - | k141_20_44 | -
HEMEti: Heme transport via ABC system | ATP [cytosol] + H2O [cytosol] + Protoheme [extracellular space] → ADP [cytosol] + H+ [cytosol] + Protoheme [cytosol] + Phosphate [cytosol] | several | 3.6.3.41 | k141_31_158 | -
HIAt: THIA Transport | 3-[(3aS,4S,5R,7aS)-5-hydroxy-7a-methyl-1-oxo-octahydro-1H-indene-4-carboxylate [extracellular space] ⇌ 3-[(3aS,4S,5R,7aS)-5-hydroxy-7a-methyl-1-oxo-octahydro-1H-indene-4-carboxylate [cytosol] | several | - | - | -
HISabc: L-histidine transport via ABC system | ATP [cytosol] + H2O [cytosol] + L-Histidine [extracellular space] → ADP [cytosol] + H+ [cytosol] + L-Histidine [cytosol] + Phosphate [cytosol] | several | 3.6.3.21 | k141_25_33 or k141_36_38 or k141_85_14 or k141_88_266 | -
HMPPtr: Hydroxymethl pyrimidine phosphate ABC transport | 4-Amino-5-hydroxymethyl-2-methylpyrimidine [extracellular space] + ATP [cytosol] + H2O [cytosol] → 4-Amino-5-hydroxymethyl-2-methylpyrimidine [cytosol] + ADP [cytosol] + H+ [cytosol] + Phosphate [cytosol] | several | - | k141_67_7 | -
HMR_9610: Na+/succinate symporter | Sodium [extracellular space] + Succinate [extracellular space] → Sodium [cytosol] + Succinate [cytosol] | several | - | k141_95_67 | -
HPACt2r: Ydroxyphenylacetate transport in via proton symporter | 4-Hydroxyphenylacetate [extracellular space] + H+ [extracellular space] → 4-Hydroxyphenylacetate [cytosol] + H+ [cytosol] | several | - | - | -
ILEabc: L-isoleucine transport via ABC system | ATP [cytosol] + H2O [cytosol] + L-Isoleucine [extracellular space] → ADP [cytosol] + H+ [cytosol] + L-Isoleucine [cytosol] + Phosphate [cytosol] | several | - | k141_25_35 or k141_36_38 or k141_85_14 or k141_88_266 | -
INSTabc: Inositol transport in via ABC transport | ATP [cytosol] + H2O [cytosol] + Myo-Inositol [extracellular space] → ADP [cytosol] + H+ [cytosol] + Myo-Inositol [cytosol] + Phosphate [cytosol] | several | - | k141_36_88 | -
INSTt2: Inositol transport in via proton symport | H+ [extracellular space] + Myo-Inositol [extracellular space] → H+ [cytosol] + Myo-Inositol [cytosol] | several | - | k141_144_54 or k141_34_1 or k141_88_234 | -
LCYSTabc: Cysteate transport via ABC system | L-Cysteate [extracellular space] + ATP [cytosol] + H2O [cytosol] → L-Cysteate [cytosol] + ADP [cytosol] + H+ [cytosol] + Phosphate [cytosol] | several | - | k141_47_200 | -
LEUabc: L-leucine transport via ABC system | ATP [cytosol] + H2O [cytosol] + L-Leucine [extracellular space] → ADP [cytosol] + H+ [cytosol] + L-Leucine [cytosol] + Phosphate [cytosol] | several | - | k141_25_35 or k141_36_38 or k141_85_14 or k141_88_266 | -
LIPOPBt: Lipoate transport via proton symport | H+ [extracellular space] + Lipoate [extracellular space] → H+ [cytosol] + Lipoate [cytosol] | several | - | k141_85_28 | -
LMN2abc: Laminoribiose transport via ABC-transporter | ATP [cytosol] + H2O [cytosol] + Laminaribiose [extracellular space] → ADP [cytosol] + H+ [cytosol] + Laminaribiose [cytosol] + Phosphate [cytosol] | several | - | - | -
MAL_D_Et: D-Malate transport (transport mechanism unknown - evidence from biolog data) | D-Malate [extracellular space] ⇌ D-Malate [cytosol] | several | - | - | -
MALt2r: L malate reversible transport via proton symport | H+ [extracellular space] + L-Malate [extracellular space] → H+ [cytosol] + L-Malate [cytosol] | several | - | k141_127_69 | -
MALt4: Namalate symporter | L-Malate [extracellular space] + Sodium [extracellular space] → L-Malate [cytosol] + Sodium [cytosol] | several | - | k141_95_67 | -
MANTTRabc: Mannotetraose transport via ABC transporter | ATP [cytosol] + H2O [cytosol] + Mannotetraose [extracellular space] → ADP [cytosol] + H+ [cytosol] + Mannotetraose [cytosol] + Phosphate [cytosol] | several | - | - | -
METSRabc: L methionine R oxide transport via ABC system | ATP [cytosol] + H2O [cytosol] + L methionine R oxide [extracellular space] → ADP [cytosol] + H+ [cytosol] + L methionine R oxide [cytosol] + Phosphate [cytosol] | several | - | k141_2_79 or k141_88_29 | -
METSabc: L methionine S oxide transport via ABC system | ATP [cytosol] + H2O [cytosol] + L Methionine S oxide [extracellular space] → ADP [cytosol] + H+ [cytosol] + L Methionine S oxide [cytosol] + Phosphate [cytosol] | several | - | k141_2_79 or k141_88_29 | -
METabc: L-methionine transport via ABC system | ATP [cytosol] + H2O [cytosol] + L-Methionine [extracellular space] → ADP [cytosol] + H+ [cytosol] + L-Methionine [cytosol] + Phosphate [cytosol] | several | - | k141_20_166 or k141_2_79 or k141_36_38 or k141_85_14 or k141_88_266 or k141_88_29 or k141_93_8 | -
MFUMt8: Na+/fumarate symporter | Fumarate [extracellular space] + Sodium [extracellular space] → Fumarate [cytosol] + Sodium [cytosol] | several | - | k141_95_67 | -
MSO3abc: Methanesulfonate transport via ABC system | ATP [cytosol] + H2O [cytosol] + Methanesulfonate [extracellular space] → ADP [cytosol] + H+ [cytosol] + Methanesulfonate [cytosol] + Phosphate [cytosol] | several | - | k141_47_200 | -
NADHNQR: NADH: quinone oxidoreductas, NQR-type | 4 H+ [cytosol] + Sodium [cytosol] + NADH [cytosol] + Ubiquinone-8 [cytosol] → 3 H+ [periplasm] + Sodium [periplasm] + NAD+ [cytosol] + Ubiquinol-8 [cytosol] | several | - | k141_47_165 and k141_47_166 and k141_47_168 and k141_47_170 | -
NAKt2pp: Potassium/sodium symport system (periplasm) | Potassium [periplasm] + Sodium [periplasm] → Potassium [cytosol] + Sodium [cytosol] | several | - | k141_35_109 | -
Kt1: Potassium transport via uniport (facilitated diffusion) | Potassium [extracellular space] ⇌ Potassium [cytosol] | several | - | k141_139_40 | -
NAKtr | Potassium [cytosol] + Sodium [extracellular space] → Potassium [extracellular space] + Sodium [cytosol] | several | - | k141_35_32 | -
Kabc: Potassium ABC transporter | ATP [cytosol] + H2O [cytosol] + Potassium [extracellular space] → ADP [cytosol] + H+ [cytosol] + Potassium [cytosol] + Phosphate [cytosol] | several | 3.6.3.10, 3.6.3.12 | k141_34_21 or k141_44_1 or k141_44_2 or (k141_44_1 and k141_44_2) or (k141_44_1 and k141_44_2 and k141_44_3) | -
NAt3_2: Sodium proton antiporter (H:NA is 2) | 2 H+ [extracellular space] + Sodium [cytosol] → 2 H+ [cytosol] + Sodium [extracellular space] | several | - | k141_31_63 or k141_41_30 or (k141_39_134 and k141_41_30) | -
NH4tpp_1: Ammonia ireversible transport (periplasm) | H+ [periplasm] + Ammonium [periplasm] → H+ [cytosol] + Ammonium [cytosol] | several | - | k141_95_59 | -
OXAt_1 | Oxalate [extracellular space] ⇌ Oxalate [cytosol] | several | - | - | -
PIMEtr | Pimelate [extracellular space] → Pimelate [cytosol] | several | - | - | -
PIabc: Phosphate transport via ABC system | ATP [cytosol] + H2O [cytosol] + Phosphate [extracellular space] → ADP [cytosol] + H+ [cytosol] + 2 Phosphate [cytosol] | several | 3.6.3.27 | k141_35_78 or k141_94_29 or k141_94_30 or k141_94_31 or k141_94_32 or (k141_94_30 and k141_94_32) or (k141_94_31 and k141_94_32) or (k141_94_29 and k141_94_30 and k141_94_32) or (k141_94_29 and k141_94_31 and k141_94_32) or (k141_94_30 and k141_94_31 and k141_94_32) or (k141_94_29 and k141_94_30 and k141_94_31 and k141_94_32) | -
PIt7: Phosphate transport in/out via three Na+ symporter | 3 Sodium [extracellular space] + Phosphate [extracellular space] → 3 Sodium [cytosol] + Phosphate [cytosol] | several | - | k141_61_129 | -
PPANA: Inorganic diphosphatase (sodium translocation) | H2O [cytosol] + Sodium [cytosol] + Diphosphate [cytosol] → H+ [cytosol] + Sodium [extracellular space] + 2 Phosphate [cytosol] | several | - | k141_88_34 | -
PPIabc: Diphosphate transport in via ABC system | ATP [cytosol] + H2O [cytosol] + Diphosphate [extracellular space] → ADP [cytosol] + H+ [cytosol] + Phosphate [cytosol] + Diphosphate [cytosol] | several | - | k141_94_29 and k141_94_30 and k141_94_32 | -
PPItex: Diphosphate transporter, | H+ [extracellular space] + Diphosphate [extracellular space] → H+ [cytosol] + Diphosphate [cytosol] | several | - | k141_35_78 | -
PROabc: L-proline transport via ABC system | ATP [cytosol] + H2O [cytosol] + L-Proline [extracellular space] → ADP [cytosol] + H+ [cytosol] + Phosphate [cytosol] + L-Proline [cytosol] | several | - | k141_114_1 or k141_36_38 or k141_85_14 or k141_88_266 or (k141_2_79 and k141_2_80) or (k141_2_79 and k141_2_80 and k141_2_81) | -
PTRCabc: Putrescine transport via ABC system | ATP [cytosol] + H2O [cytosol] + Putrescine [extracellular space] → ADP [cytosol] + H+ [cytosol] + Phosphate [cytosol] + Putrescine [cytosol] | several | 3.6.3.31 | k141_114_1 or k141_95_167 or (k141_95_165 and k141_95_167) or (k141_95_166 and k141_95_167) or (k141_95_164 and k141_95_165 and k141_95_167) or (k141_95_164 and k141_95_165 and k141_95_166 and k141_95_167) | -
AGMPTRCtpp: Agmatine/putrescine antiporter (periplasm) | Agmatine [periplasm] + Putrescine [cytosol] ⇌ Agmatine [cytosol] + Putrescine [periplasm] | several | - | - | -
RAFFINt2: Raffinose transport in via proton symport | H+ [extracellular space] + Raffinose [extracellular space] → H+ [cytosol] + Raffinose [cytosol] | several | - | - | -
RIBFLVt2: Riboflavin transport in via proton symport | H+ [extracellular space] + Riboflavin C17H20N4O6 [extracellular space] → H+ [cytosol] + Riboflavin C17H20N4O6 [cytosol] | several | - | k141_95_182 | -
SALCt | Salicylate [extracellular space] ⇌ Salicylate [cytosol] | several | - | - | -
SERabcpp: L-serine transport via ABC system (periplasm) | ATP [cytosol] + H2O [cytosol] + L-Serine [periplasm] → ADP [cytosol] + H+ [cytosol] + Phosphate [cytosol] + L-Serine [cytosol] | several | - | k141_143_55 | -
SMIA1abc: Siderophore Mediated Iron Acquisition: Staphyloferrin A transport via ABC | ATP [cytosol] + H2O [cytosol] + Iron bound extracellular staphyloferrin B [extracellular space] → ADP [cytosol] + Fe2+ [cytosol] + H+ [cytosol] + Phosphate [cytosol] + Staphyloferrin B [cytosol] | several | - | k141_101_38 | -
STFRNBt | Staphyloferrin B [cytosol] → Staphyloferrin B [extracellular space] | several | - | - | -
SMIA2abc: Siderophore Mediated Iron Acquisition: Staphyloferrin B transport via ABC | ATP [cytosol] + H2O [cytosol] + Iron bound extracellular staphyloferrin A [extracellular space] → ADP [cytosol] + Fe2+ [cytosol] + H+ [cytosol] + Phosphate [cytosol] + Staphyloferrin A [cytosol] | several | - | k141_101_38 and k141_31_158 | -
SMIA1Eabc: Siderophore Mediated Iron Acquisition: Staphyloferrin A export | ATP [cytosol] + H2O [cytosol] + Staphyloferrin A [cytosol] → ADP [cytosol] + H+ [cytosol] + Phosphate [cytosol] + Staphyloferrin A [extracellular space] | several | - | k141_101_38 | -
SO4t2: Sulfate transport in via proton symport | H+ [extracellular space] + Sulfate [extracellular space] → H+ [cytosol] + Sulfate [cytosol] | several | - | k141_55_22 | -
SPMDabc: Spermidine transport via ABC system | ATP [cytosol] + H2O [cytosol] + Spermidine [extracellular space] → ADP [cytosol] + H+ [cytosol] + Phosphate [cytosol] + Spermidine [cytosol] | several | 3.6.3.31 | k141_95_165 or k141_95_167 or (k141_95_165 and k141_95_167) or (k141_95_166 and k141_95_167) or (k141_95_164 and k141_95_165 and k141_95_167) or (k141_95_164 and k141_95_165 and k141_95_166 and k141_95_167) | -
SULabc: Sulfate transport via ABC system | ATP [cytosol] + H2O [cytosol] + Sulfate [extracellular space] → ADP [cytosol] + H+ [cytosol] + Phosphate [cytosol] + Sulfate [cytosol] | several | 3.6.3.25 | k141_25_33 or k141_55_22 | -
St: Sulfur diffusion | Sulfur [extracellular space] ⇌ Sulfur [cytosol] | several | - | none (spontaneous) | -
TARTR_D_Et: D-tartrate transport (transport mechanism unknown - evidence from biolog data) | D-tartrate [extracellular space] ⇌ D-tartrate [cytosol] | several | - | - | -
TAURabc: Taurine transport via ABC system | ATP [cytosol] + H2O [cytosol] + Taurine [extracellular space] → ADP [cytosol] + H+ [cytosol] + Phosphate [cytosol] + Taurine [cytosol] | several | 3.6.3.36 | k141_43_45 or k141_47_200 | -
THMabc: Thiamine transport via ABC system | ATP [cytosol] + H2O [cytosol] + Thiamin [extracellular space] → ADP [cytosol] + H+ [cytosol] + Phosphate [cytosol] + Thiamin [cytosol] | several | - | k141_67_7 | -
URATEt_1: Urate permease | H+ [extracellular space] + Urate [extracellular space] → H+ [cytosol] + Urate [cytosol] | several | - | k141_139_27 or k141_148_202 | -
URAt2: Uracil transport in via proton symport | H+ [extracellular space] + Uracil [extracellular space] → H+ [cytosol] + Uracil [cytosol] | several | - | k141_139_27 or k141_148_202 | -
VALabc: L-valine transport via ABC system | ATP [cytosol] + H2O [cytosol] + L-Valine [extracellular space] → ADP [cytosol] + H+ [cytosol] + Phosphate [cytosol] + L-Valine [cytosol] | several | - | k141_25_35 or k141_36_38 or k141_85_14 or k141_88_266 | -
XANt2: Xanthine transport in via proton symport | H+ [extracellular space] + Xanthine [extracellular space] → H+ [cytosol] + Xanthine [cytosol] | several | - | k141_139_27 or k141_148_202 | -
XYL3abc: Xylotriose ABC transport | ATP [cytosol] + H2O [cytosol] + Xylotriose [extracellular space] → ADP [cytosol] + H+ [cytosol] + Phosphate [cytosol] + Xylotriose [cytosol] | several | - | k141_20_44 | -
XYLANabc: Oligo-xylan ABC transport | ATP [cytosol] + H2O [cytosol] + Xylan (4 backbone units, 1 glcur side chain) [extracellular space] → ADP [cytosol] + H+ [cytosol] + Phosphate [cytosol] + Xylan (4 backbone units, 1 glcur side chain) [cytosol] | several | - | k141_20_44 | -
XYLBabc: Xylobiose ABC transport | ATP [cytosol] + H2O [cytosol] + Xylobiose [extracellular space] → ADP [cytosol] + H+ [cytosol] + Phosphate [cytosol] + Xylobiose [cytosol] | several | - | k141_20_44 | -
XYLabc: D-xylose transport via ABC system | ATP [cytosol] + H2O [cytosol] + D-Xylose [extracellular space] → ADP [cytosol] + H+ [cytosol] + Phosphate [cytosol] + D-Xylose [cytosol] | several | - | k141_20_44 or k141_95_41 | -
XYLt2: D-xylose transport in via proton symport | H+ [extracellular space] + D-Xylose [extracellular space] → H+ [cytosol] + D-Xylose [cytosol] | several | - | k141_144_54 or k141_88_234 | -
ZNabc: Zinc transport via ABC system | ATP [cytosol] + H2O [cytosol] + Zinc [extracellular space] → ADP [cytosol] + H+ [cytosol] + Phosphate [cytosol] + Zinc [cytosol] | several | 3.6.3.5 | k141_106_83 or k141_22_118 or k141_61_112 or k141_88_255 or (k141_106_83 and k141_63_51) | -
r0963: Facilitated diffusion | Folate [extracellular space] → Folate [cytosol] | several | - | k141_95_182 | -
ACTNabc: Acetoin transport via ABC system | R Acetoin [extracellular space] + ATP [cytosol] + H2O [cytosol] → R Acetoin [cytosol] + ADP [cytosol] + H+ [cytosol] + Phosphate [cytosol] | several | - | k141_93_8 or (k141_148_194 and k141_95_182) | -
ACTNabc1: Acetoin efflux  via ABC system | R Acetoin [cytosol] + ATP [cytosol] + H2O [cytosol] → R Acetoin [extracellular space] + ADP [cytosol] + H+ [cytosol] + Phosphate [cytosol] | several | - | k141_148_194 and k141_95_182 | -
COBALTt5: Cobalt (Co+2) transport via diffusion (extracellular to cytoplasm) | Co2+ [cytosol] ⇌ Co2+ [extracellular space] | several | - | k141_35_131 or k141_88_38 | -
COabc: Cobalt transport via ABC system | ATP [cytosol] + Co2+ [extracellular space] + H2O [cytosol] → ADP [cytosol] + Co2+ [cytosol] + H+ [cytosol] + Phosphate [cytosol] | several | - | k141_147_15 or k141_22_118 or k141_47_200 or k141_85_14 | -
Cuabc: Copper transport via ABC system | ATP [cytosol] + Copper [extracellular space] + H2O [cytosol] → ADP [cytosol] + Copper [cytosol] + H+ [cytosol] + Phosphate [cytosol] | several | 3.6.3.4 | k141_47_147 | -
Cut1: Copper export via ATPase | ATP [cytosol] + Copper [cytosol] + H2O [cytosol] → ADP [cytosol] + Copper [extracellular space] + H+ [cytosol] + Phosphate [cytosol] | several | 3.6.3.4 | k141_47_147 | -
LACLt2 | L-Lactate [extracellular space] ⇌ L-Lactate [cytosol] | several | - | k141_20_72 | -
MALt10: Malate HNa lactate antiporter | 2 H+ [extracellular space] + L-Lactate [cytosol] + L-Malate [extracellular space] + Sodium [cytosol] → 2 H+ [cytosol] + L-Lactate [extracellular space] + L-Malate [cytosol] + Sodium [extracellular space] | several | - | k141_39_134 | -
METDabc: D-methionine transport via ABC system | ATP [cytosol] + H2O [cytosol] + D-Methionine [extracellular space] → ADP [cytosol] + H+ [cytosol] + D-Methionine [cytosol] + Phosphate [cytosol] | several | - | k141_20_166 or k141_2_79 or k141_88_29 or k141_93_8 or (k141_2_80 and k141_88_266) | -
METte: Methionine antiporter | H+ [extracellular space] + D-Methionine [cytosol] → H+ [cytosol] + D-Methionine [extracellular space] | several | - | k141_95_143 | -
MG2abc: Magnesium transport via ABC system | ATP [cytosol] + H2O [cytosol] + Magnesium [extracellular space] → ADP [cytosol] + H+ [cytosol] + Magnesium [cytosol] + Phosphate [cytosol] | several | 3.6.3.2 | k141_36_127 or k141_88_38 | -
MGt5: Magnesium transport in/out via permease (no H+) | Magnesium [cytosol] ⇌ Magnesium [extracellular space] | several | - | k141_139_38 or k141_31_42 or k141_35_131 or k141_88_38 | -
MNabc: Manganese transport via ABC system | ATP [cytosol] + H2O [cytosol] + Manganese [extracellular space] → ADP [cytosol] + H+ [cytosol] + Manganese [cytosol] + Phosphate [cytosol] | several | 3.6.3.35 | k141_106_83 or k141_67_7 or (k141_106_83 and k141_63_51) | -
Mn2t | 2 H+ [extracellular space] + Manganese [cytosol] → 2 H+ [cytosol] + Manganese [extracellular space] | several | - | k141_148_347 | -
MNt2: Manganese transport in via proton symport | H+ [extracellular space] + Manganese [extracellular space] → H+ [cytosol] + Manganese [cytosol] | several | - | k141_148_347 | -
MOBDabc: Molybdate transport via ABC system | ATP [cytosol] + H2O [cytosol] + Molybdate [extracellular space] → ADP [cytosol] + H+ [cytosol] + Molybdate [cytosol] + Phosphate [cytosol] | several | 3.6.3.29 | k141_67_26 | -
MOBDabc_rev: T06232b | ATP [cytosol] + H2O [cytosol] + Molybdate [cytosol] → ADP [cytosol] + H+ [cytosol] + Molybdate [extracellular space] + Phosphate [cytosol] | several | 3.6.3.29 | k141_67_26 | -
NIabc: Nickel transport via ABC system | ATP [cytosol] + H2O [cytosol] + Nickel [extracellular space] → ADP [cytosol] + H+ [cytosol] + Nickel [cytosol] + Phosphate [cytosol] | several | 3.6.3.24 | k141_61_98 | -
NIt5: Nickel transport in/out via permease(noH+) | Nickel [cytosol] ⇌ Nickel [extracellular space] | several | - | k141_35_131 | -
RIBabc: D-ribose transport via ABC system | ATP [cytosol] + H2O [cytosol] + D-Ribose [extracellular space] → ADP [cytosol] + H+ [cytosol] + Phosphate [cytosol] + D-Ribose [cytosol] | several | 3.6.3.17 | k141_88_29 or k141_95_41 | -
RIBabc1: D ribose transport out via ABC system | ATP [cytosol] + H2O [cytosol] + D-Ribose [cytosol] → ADP [cytosol] + H+ [cytosol] + Phosphate [cytosol] + D-Ribose [extracellular space] | several | - | k141_88_29 | -